One subsystem of 38301.0 (lanl/friendlyNets), a genome-scale metabolic model of Corynebacterium minutissimum: 13 reactions and 10 genes.
The model file names no subsystems; reactions are grouped by the subsystem or pathway that their identifiers have in BiGG, VMH, KEGG or MetaCyc, so a group may be only a fragment of its pathway.

1. N-Acetyl-D-glucosamine-6-phosphate amidohydrolase, EC 3.5.1.25
   N-Acetyl-D-glucosamine 6-phosphate + H2O <=> Acetate + D-Glucosamine phosphate  (cytosol)
   Genes: SQI00966.1

2. D-glucosamine-6-phosphate aminohydrolase (ketol isomerizing), EC 3.5.99.6
   H2O + D-Glucosamine phosphate => NH3 + D-fructose-6-phosphate  (cytosol)
   Genes: SQI00965.1

3. D-Glucosamine 1-phosphate 1,6-phosphomutase, EC 5.4.2.10
   D-Glucosamine1-phosphate <=> D-Glucosamine phosphate  (cytosol)
   Genes: SQI00769.1

4. N-Acetyl-D-glucosamine 6-phosphate 2-epimerase, EC 5.1.3.9
   N-Acetyl-D-glucosamine 6-phosphate <=> N-Acetylmannosamine 6-phosphate  (cytosol)
   Genes: SQI00600.1

5. UDP-N-acetylmuramate:NADP+ oxidoreductase, EC 1.1.1.158, 1.3.1.98
   NADP + UDP-MurNAc <=> UDP-N-acetylglucosamine enolpyruvate + NADPH + H+  (cytosol)
   Genes: SQI00933.1

6. Acetyl-CoA:D-glucosamine-1-phosphate N-acetyltransferase, EC 2.3.1.157
   D-Glucosamine1-phosphate + Acetyl-CoA => N-Acetyl-D-glucosamine1-phosphate + CoA + H+  (cytosol)
   Genes: SQI00334.1 and SQI00334.1

7. UTP:N-acetyl-alpha-D-glucosamine-1-phosphate uridylyltransferase, EC 2.7.7.23
   UTP + N-Acetyl-D-glucosamine1-phosphate => PPi + UDP-N-acetylglucosamine  (cytosol)
   Genes: SQI00334.1 and SQI00334.1

8. UDP-N-acetyl-D-glucosamine 2-epimerase, EC 3.2.1.183, 5.1.3.14
   H2O + UDP-N-acetylglucosamine => N-Acetyl-D-mannosamine + UDP  (cytosol)
   Genes: SQH99120.1

9. ATP:N-acyl-D-mannosamine 6-phosphotransferase, EC 2.7.1.60
   ATP + N-Acetyl-D-mannosamine => N-Acetylmannosamine 6-phosphate + ADP + H+  (cytosol)
   Genes: SQI00601.1

10. UDP-N-acetyl-D-glucosamine 2-epimerase, EC 5.1.3.14
   UDP-N-acetylglucosamine <=> UDP-N-acetyl-D-mannosamine  (cytosol)
   Genes: SQH99120.1

11. UDP-N-acetyl-D-mannosamine:NAD+ 1-oxidoreductase, EC 1.1.1.-, 1.1.1.336
   UDP-N-acetyl-D-mannosamine + H2O + 2 NAD <=> UDP-N-acetyl-D-mannosaminouronate + 2 NADH + 3 H+  (cytosol)
   Genes: SQH99196.1

12. Phosphoenolpyruvate:UDP-N-acetyl-D-glucosamine 1-carboxyvinyl-transferase, EC 2.5.1.7
   UDP-N-acetylglucosamine + Phosphoenolpyruvate => Phosphate + UDP-N-acetylglucosamine enolpyruvate  (cytosol)
   Genes: SQH98735.1

13. UDP-N-acetyl-D-glucosamine 4-epimerase, EC 5.1.3.2, 5.1.3.7
   UDP-N-acetylglucosamine => UDP-N-acetyl-D-galactosamine  (cytosol)

Genes: SQH99120.1, SQI00966.1, SQH99196.1, SQI00601.1, SQI00965.1, SQI00600.1, SQI00933.1, SQH98735.1, SQI00334.1, SQI00769.1

Subsystem: Amino sugar and nucleotide sugar metabolism